Glycerophospholipid metabolism in Bacillus cereus F837/76
Subsystem of Path2Models BMID000000140619, a genome-scale metabolic model of Bacillus cereus F837/76. It holds 27 reactions and 45 genes.
The model assigns no subsystems; reactions are grouped by the KEGG pathway of their KEGG reaction, so a group may be only a fragment of its pathway. Arrows are two-way because the pipeline did not curate directions.

- H(+) + CMP + 3-sn-phosphatidyl-L-serine <-> a CDP-diacylglycerol + L-serine in the intracellular. CDP-diacylglycerol:L-serine 3-phosphatidyltransferase (EC 2.7.8.8), encoded by bcf_04840 or bcf_07170 or MetaCyc_GHGC_968_MONOMER or MetaCyc_GHGC_1434_MONOMER.
- H(+) + diphosphate(3-) + a CDP-diacylglycerol <-> H(+) + a 1,2-diacylglycerol-3-phosphate + CTP(3-) in the intracellular. CTP:phosphatidate cytidyltransferase (EC 2.7.7.41), encoded by bcf_18980 or MetaCyc_GHGC_3796_MONOMER.
- a 1,2-diacylglycerol-3-phosphate + CoA <-> 1-acyl-sn-glycerol 3-phosphate + acyl-CoA in the intracellular. acyl-CoA:1-acyl-sn-glycerol-3-phosphate 2-O-acyltransferase (EC 2.3.1.51), encoded by bcf_01215 or bcf_11240 or MetaCyc_GHGC_243_MONOMER or MetaCyc_GHGC_2248_MONOMER.
- CoA + 1-acyl-sn-glycerol 3-phosphate <-> acyl-CoA + sn-glycerol 3-phosphate(2-) in the intracellular. acyl-CoA:sn-glycerol-3-phosphate 1-O-acyltransferase (EC 2.3.1.15), encoded by bcf_17880 or bcf_19135 or MetaCyc_GHGC_3576_MONOMER.
- H2O + sn-glycerol 3-phosphate(2-) <-> H(+) + 1,2-diacyl-sn-glycerol + sn-glycerol 3-phosphate(2-) in the intracellular. Phosphatidylglycerol cholinephosphohydrolase (EC 3.1.4.3), encoded by bcf_03465.
- H(+) + a 1,2-diacylglycerol-3-phosphate + ADP <-> ATP + 1,2-diacyl-sn-glycerol in the intracellular. ATP:1,2-diacylglycerol 3-phosphotransferase (EC 2.7.1.107), encoded by bcf_21390 or MetaCyc_GHGC_4278_MONOMER.
- H(+) + choline phosphate + 1,2-diacyl-sn-glycerol <-> a 1,2-diacyl-sn-glycero-3-phosphocholine + H2O in the intracellular. Phosphatidylcholine cholinephosphohydrolase (EC 3.1.4.3), encoded by bcf_03465.
- H2O + sn-glycero-3-phosphoethanolamine zwitterion <-> phosphoethanolamine + 1,2-diacyl-sn-glycerol in the intracellular. Phosphatidylethanolamine ethanolaminephosphohydrolase (EC 3.1.4.3), encoded by bcf_03465.
- 1,2-diacyl-sn-glycerol + phosphate <-> a 1,2-diacylglycerol-3-phosphate + H2O in the intracellular. 1,2-diacyl-sn-glycerol 3-phosphate phosphohydrolase (EC 3.1.3.4, 3.1.3.81), encoded by bcf_21390.
- H(+) + a 1,2-diacylglycerol-3-phosphate + CDP <-> 1,2-diacyl-sn-glycerol + CTP(3-) in the intracellular. CTP:1,2-diacyl-sn-glycerol 3-phosphotransferase (EC 2.7.1.174), encoded by bcf_21390.
- H(+) + diphosphate(3-) + CDP-glycerol(2-) <-> H(+) + CTP(3-) + sn-glycerol 3-phosphate(2-) in the intracellular. CTP:sn-glycerol-3-phosphate cytidylyltransferase (EC 2.7.7.39), no gene assigned.
- H2O + sn-glycero-3-phosphoethanolamine zwitterion <-> H(+) + ethanolamine + sn-glycerol 3-phosphate(2-) in the intracellular. sn-Glycero-3-phosphoethanolamine glycerophosphohydrolase (EC 3.1.4.2, 3.1.4.46), encoded by bcf_03025 or bcf_15975 or bcf_17270 or bcf_20720 or bcf_26980.
- ethanolamine + 3-sn-phosphatidyl-L-serine <-> sn-glycero-3-phosphoethanolamine zwitterion + L-serine in the intracellular. L-1-phosphatidylethanolamine:L-serine phosphatidyltransferase (EC 2.7.8.29), encoded by bcf_21575.
- H2O + 1-acyl-sn-glycero-3-phosphoethanolamine <-> H(+) + sn-glycero-3-phosphoethanolamine zwitterion + fatty acid anion in the intracellular. 1-Acyl-sn-glycero-3-phosphoethanolamine aldehydohydrolase (EC 3.1.1.5), encoded by bcf_23880.
- H2O + 2-acyl-sn-glycero-3-phosphoethanolamine <-> sn-glycero-3-phosphoethanolamine zwitterion + fatty acid anion in the intracellular. L-2-Lysophosphatidylethanolamine aldehydohydrolase (EC 3.1.1.5), encoded by bcf_23880.
- H2O + 2-acylglycerophosphocholine <-> H(+) + L-alpha-glycerophosphocholine + fatty acid anion in the intracellular. R02744 (EC 3.1.1.5), encoded by bcf_23880 or MetaCyc_GHGC_1822_MONOMER or MetaCyc_GHGC_4776_MONOMER.
- H2O + 1-acylglycerophosphocholine <-> L-alpha-glycerophosphocholine + fatty acid anion in the intracellular. 1-Acyl-sn-glycero-3-phosphocholine acylhydrolase (EC 3.1.1.4, 3.1.1.5), encoded by bcf_23880.
- H2O + L-alpha-glycerophosphocholine <-> H(+) + sn-glycerol 3-phosphate(2-) + choline in the intracellular. sn-Glycero-3-phosphocholine glycerophosphohydrolase (EC 3.1.4.2, 3.1.4.46), encoded by bcf_03025 or bcf_15975 or bcf_17270 or bcf_20720 or bcf_26980.
- H(+) + NADH(2-) + glycerone phosphate <-> sn-glycerol 3-phosphate(2-) + NAD(+) in the intracellular. sn-Glycerol-3-phosphate:NAD+ 2-oxidoreductase (EC 1.1.1.261, 1.1.1.8, 1.1.1.94), encoded by bcf_07620.
- H(+) + NADPH + glycerone phosphate <-> NADP(+) + sn-glycerol 3-phosphate(2-) in the intracellular. sn-Glycerol-3-phosphate:NADP+ 2-oxidoreductase (EC 1.1.1.261, 1.1.1.94), encoded by bcf_07620 or MetaCyc_GHGC_1524_MONOMER.
- H(+) + sn-glycerol 3-phosphate(2-) + FAD <-> H(+) + FADH2 + glycerone phosphate in the intracellular. sn-Glycerol-3-phosphate:(acceptor) 2-oxidoreductase (EC 1.1.5.3, 1.1.99.5), encoded by bcf_05190.
- H(+) + CMP + 3-(3-sn-phosphatidyl)-sn-glycerol 1-phosphate <-> a CDP-diacylglycerol + sn-glycerol 3-phosphate(2-) in the intracellular. CDP-diacylglycerol:sn-glycerol-3-phosphate 3-phosphatidyltransferase (EC 2.7.8.5), encoded by bcf_18760 or MetaCyc_GHGC_3752_MONOMER.
- H(+) + CMP + a cardiolipin <-> a CDP-diacylglycerol + sn-glycerol 3-phosphate(2-) in the intracellular. CDP-diacylglycerol:phosphatidylglycerol 3-phosphatidyltransferase (EC 2.7.8.-, 2.7.8.5), encoded by bcf_03195 or bcf_05995 or bcf_08820 or bcf_10070 or bcf_26840 or MetaCyc_GHGC_639_MONOMER or MetaCyc_GHGC_1199_MONOMER or MetaCyc_GHGC_1764_MONOMER or MetaCyc_GHGC_2014_MONOMER or MetaCyc_GHGC_5368_MONOMER.
- alditol + a cardiolipin <-> 2 sn-glycerol 3-phosphate(2-) in the intracellular. R07390 (EC 2.7.8.-), encoded by bcf_03195 or bcf_05995 or bcf_08820 or bcf_10070 or bcf_26840 or MetaCyc_GHGC_639_MONOMER or MetaCyc_GHGC_1199_MONOMER or MetaCyc_GHGC_1764_MONOMER or MetaCyc_GHGC_2014_MONOMER or MetaCyc_GHGC_5368_MONOMER.
- H2O + 3-(3-sn-phosphatidyl)-sn-glycerol 1-phosphate <-> sn-glycerol 3-phosphate(2-) + phosphate in the intracellular. Phosphatidylglycerophosphate phosphohydrolase (EC 3.1.3.27), encoded by MetaCyc_GHGC_1307_MONOMER or MetaCyc_GHGC_2313_MONOMER or MetaCyc_GHGC_4778_MONOMER.
- H(+) + 3-sn-phosphatidyl-L-serine <-> CO(2) + sn-glycero-3-phosphoethanolamine zwitterion in the intracellular. Phsophatidyl-L-serine carboxy-lyase (EC 4.1.1.65), encoded by bcf_21575 or MetaCyc_GHGC_4315_MONOMER.
- diphosphate(3-) + sn-3-O-(geranylgeranyl)glycerol 1-phosphate(2-) <-> sn-glycerol 1-phosphate(2-) + Geranylgeranyl diphosphate in the intracellular. Geranylgeranyl diphosphate:sn-glyceryl phosphate geranylgeranyltransferase (EC 2.5.1.41), encoded by MetaCyc_GHGC_349_MONOMER.